D-Amino acid metabolism - Corynebacterium glutamicum SCgG2
KEGG pathway cgg00470
Organism: Corynebacterium glutamicum SCgG2 (Prokaryotes > Bacteria > Actinomycetota > Corynebacterium)
Projected from a reference pathway through KEGG orthologs, so not all of it need apply to this organism.
Class: Metabolism > Metabolism of other amino acids

## Reactions
- 2,5-Dioxopentanoate => 2-Oxoglutarate. 2,5-Dioxopentanoate + NADP+ + H2O <=> 2-Oxoglutarate + NADPH + H+ (R00264, EC 1.2.1.26). Catalysed by 2,5-dioxopentanoate dehydrogenase: C629_02635.
- L-Alanine <=> D-Alanine (R00401, EC 5.1.1.1). Catalysed by alanine racemase: alr (C629_03715).
- D-Alanine => D-Alanyl-D-alanine. ATP + 2 D-Alanine <=> ADP + Orthophosphate + D-Alanyl-D-alanine (R01150, EC 6.3.2.4). Catalysed by D-alanine-D-alanine ligase: ddl (C629_07410).
- D-Glutamine => D-Glutamate. D-Glutamine + H2O <=> D-Glutamate + Ammonia (R01579, EC 3.5.1.2). Catalysed by glutaminase: C629_12205; phosphoribosylformylglycinamidine synthase subunit PurQ / glutaminase: C629_12720.
- D-Glutamate => UDP-N-acetylmuramoyl-L-alanyl-D-glutamate. ATP + UDP-N-acetylmuramoyl-L-alanine + D-Glutamate <=> ADP + Orthophosphate + UDP-N-acetylmuramoyl-L-alanyl-D-glutamate (R02783, EC 6.3.2.9). Catalysed by UDP-N-acetylmuramoylalanine--D-glutamate ligase: murD (C629_10465).
- L-Glutamate <=> D-Glutamate (R00260, EC 5.1.1.3). Catalysed by glutamate racemase: C629_12345.
- D-Phenylalanine => Phenylpyruvate. D-Phenylalanine + H2O + Quinone <=> Phenylpyruvate + Ammonia + Hydroquinone (R01374, EC 1.4.5.1). Catalysed by D-amino-acid dehydrogenase: C629_14800.
- LL-2,6-Diaminoheptanedioate <=> meso-2,6-Diaminoheptanedioate (R02735, EC 5.1.1.7). Catalysed by diaminopimelate epimerase: dapF (C629_09405).
- meso-2,6-Diaminoheptanedioate => L-Lysine. meso-2,6-Diaminoheptanedioate <=> L-Lysine + CO2 (R00451, EC 4.1.1.20). Catalysed by diaminopimelate decarboxylase: C629_06725, C629_10335.
